One subsystem of 4_Group3_ENRICHMENT (AuReMe/MeneVal), a genome-scale metabolic model of an organism or community that the file does not name: 3 reactions and 5 genes.
The model file names no subsystems; reactions are grouped by the subsystem or pathway that their identifiers have in BiGG, VMH, KEGG or MetaCyc, so a group may be only a fragment of its pathway.

1. Nicotinate-nucleotide--dimethylbenzimidazole phosphoribosyltransferase
   β-nicotinate D-ribonucleotide + 5-methylbenzimidazole → nicotinate + 5-methylbenzimidazole ribotide phosphate + H+  (cytosol)
   Genes: (c2477) or (c1396) or (c1395)

2. Cobalamin [5'-phosphate] synthase
   adenosylcobinamide-GDP + 5-methylbenzimidazole ribotide phosphate → GMP + Coα-[α-(5-methylbenzimidazolyl)]-Coβ-adenosylcobamide 5'-phosphate + H+  (cytosol)
   Genes: c2478

3. Alpha-ribazole-5'-phosphate phosphatase
   Coα-[α-(5-methylbenzimidazolyl)]-Coβ-adenosylcobamide 5'-phosphate + H2O → phosphate + Coα-[α-(5-methylbenzimidazolyl)]-Coβ-adenosylcobamide  (cytosol)
   Genes: c0729

Subsystem: 5-methylbenzimidazolyl adenosylcobamide biosynthesis from adenosylcobinamide-GDP